One subsystem of AGORA2 Bacillus amyloliquefaciens DSM7, a genome-scale metabolic model of Bacillus amyloliquefaciens DSM7, version 2.01: 11 reactions and 21 genes.

1. 3-deoxy-D-arabino-heptulosonate 7-phosphate synthetase, EC 4.1.2.15
   D-Erythrose 4-phosphate + H2O + Phosphoenolpyruvate → 2-Dehydro-3-deoxy-D-arabino-heptonate 7-phosphate + phosphate  (cytosol)
   Genes: g.2986.peg.2736
   MetaNetX MNXR1486

2. 3-dehydroquinate synthase, EC 4.2.3.4
   2-Dehydro-3-deoxy-D-arabino-heptonate 7-phosphate → 3-Dehydroquinate + phosphate  (cytosol)
   Genes: g.2986.peg.1916
   MetaNetX MNXR1594

3. 3-dehydroquinate dehydratase, irreversible, EC 4.2.1.10
   3-Dehydroquinate → 3-Dehydroshikimate + H2O  (cytosol)
   Genes: g.2986.peg.3263
   MetaNetX MNXR55233

4. shikimate dehydrogenase, EC 1.1.1.25
   3-Dehydroshikimate + H+ + NADPH ⇌ NADP+ + Shikimate  (cytosol)
   Genes: ((g.2986.peg.1430)) or ((g.2986.peg.3492))
   MetaNetX MNXR55917

5. shikimate kinase, EC 2.7.1.71
   ATP + Shikimate → ADP + H+ + Shikimate 5-phosphate  (cytosol)
   Genes: 692420.6.312_1.peg
   MetaNetX MNXR4842

6. 3-phosphoshikimate 1-carboxyvinyltransferase, EC 2.5.1.19
   Phosphoenolpyruvate + Shikimate 5-phosphate ⇌ 5-O-(1-Carboxyvinyl)-3-phosphoshikimate + phosphate  (cytosol)
   Genes: 692420.6.2328_6.peg
   MetaNetX MNXR4464

7. chorismate synthase, EC 4.2.3.5
   5-O-(1-Carboxyvinyl)-3-phosphoshikimate → chorismate + phosphate  (cytosol)
   Genes: 692420.6.2339_9.peg
   MetaNetX MNXR1160

8. chorismate mutase, EC 5.4.99.5
   chorismate → Prephenate  (cytosol)
   Genes: 692420.6.2337_11.peg or 692420.6.2984_10.peg
   MetaNetX MNXR1159

9. L-arogenate:2-oxoglutarate aminotransferase, EC 2.6.1.57
   L-Arogenate + Oxaloacetate ⇌ L-aspartate + Prephenate  (cytosol)
   Genes: 692420.6.1125_16_21.peg or 692420.6.1125_16_21.peg or 692420.6.1260_21.peg or 692420.6.2302_21.peg or 692420.6.2330_17_20.peg or 692420.6.2330_17_20.peg or 692420.6.3166_21.peg or 692420.6.341_21.peg or 692420.6.3519_21.peg or 692420.6.3872_21.peg or 692420.6.497_21.peg or 692420.6.516_21.peg
   MetaNetX MNXR8691

10. prephenate dehydratase, EC 4.2.1.51
   H+ + Prephenate → CO2 + H2O + keto-phenylpyruvate  (cytosol)
   Genes: 692420.6.2794_13.peg
   MetaNetX MNXR4404

11. Phenylalanine Transaminase, EC 2.6.1.1, 2.6.1.42, 2.6.1.5, 2.6.1.57, 2.6.1.58, 2.6.1.9
   2-Oxoglutarate + L-phenylalanine ⇌ L-glutamate + keto-phenylpyruvate  (cytosol)
   Genes: 692420.6.1125_16_21.peg or 692420.6.1125_16_21.peg or 692420.6.1260_21.peg or 692420.6.2302_21.peg or 692420.6.2330_17_20.peg or 692420.6.2330_17_20.peg or 692420.6.3166_21.peg or 692420.6.341_21.peg or 692420.6.3519_21.peg or 692420.6.3872_21.peg or 692420.6.497_21.peg or 692420.6.516_21.peg
   Rhea 25155; KEGG R00694; MetaNetX MNXR102631

Subsystem: Phenylalanine metabolism